Chondroitin / heparan sulfate biosynthesis in Homo sapiens
Subsystem of blankName (saracardoso/Metabolic_Models), a genome-scale metabolic model of Homo sapiens. It holds 45 reactions and 44 genes.

- [protein]-L-serine + UDP-xylose → H+ + UDP + Xyl-L-Ser-[protein] in the endoplasmic reticulum. MAR07200 (EC 2.4.2.26), encoded by XYLT2 or XYLT1. KEGG R05925; MetaNetX MNXR105263, MNXR109949.
- UDP-galactose + Xyl-L-Ser-[protein] → Gal-Xyl-L-Ser-[protein] + H+ + UDP in the Golgi apparatus. MAR07202 (EC 2.4.1.133), encoded by B4GALT7. KEGG R05926; MetaNetX MNXR100017, MNXR109950.
- Gal-Xyl-L-Ser-[protein] + UDP-galactose → Gal2-Xyl-L-Ser-[protein] + H+ + UDP in the Golgi apparatus. MAR07203 (EC 2.4.1.134), encoded by B3GALT6. KEGG R05927; MetaNetX MNXR100016.
- Gal2-Xyl-L-Ser-[protein] + UDP-glucuronate → 3-beta-D-glucuronosyl-3-beta-D-galactosyl-4-beta-D-galactosyl-O-beta-D-xylosylprotein + H+ + UDP in the Golgi apparatus. MAR07205 (EC 2.4.1.135), encoded by B3GAT1 or B3GAT2 or B3GAT3. KEGG R05928; MetaNetX MNXR100174, MNXR108999.
- 3-beta-D-glucuronosyl-3-beta-D-galactosyl-4-beta-D-galactosyl-O-beta-D-xylosylprotein + UDP-N-acetyl-D-galactosamine → chondroitin sulfate precursor (GalNAc-GlcA-(Gal)2-Xyl-L-Ser (protein)) + H+ + UDP in the Golgi apparatus. MAR07206 (EC 2.4.1.174), encoded by CSGALNACT1 or CSGALNACT2. KEGG R05929; MetaNetX MNXR109951, MNXR99995.
- chondroitin sulfate precursor (GalNAc-GlcA-(Gal)2-Xyl-L-Ser (protein)) + 2 PAPS → chondroitin sulfate A (GalNAc4S-GlcA), B (IdoA2S-GalNAc4S), and E (GalNAc4,6diS-GlcA), precursor 1 + 2 H+ + 2 PAP in the Golgi apparatus. MAR07491 (EC 2.8.2.5, 2.8.2.35), encoded by CHST12 or CHST14 or CHST11 or CHST13. MetaNetX MNXR104173.
- chondroitin sulfate A (GalNAc4S-GlcA), B (IdoA2S-GalNAc4S), and E (GalNAc4,6diS-GlcA), precursor 1 + 2 PAPS → chondroitin sulfate E (GalNAc4,6diS-GlcA), precursor 2 + 2 H+ + 2 PAP in the Golgi apparatus. MAR07492 (EC 2.8.2.17), encoded by CHST7. MetaNetX MNXR104197.
- chondroitin sulfate E (GalNAc4,6diS-GlcA), precursor 2 + UDP-glucuronate → chondroitin sulfate E (GalNAc4,6diS-GlcA), precursor 3 + H+ + UDP in the Golgi apparatus. MAR07493 (EC 2.4.1.175, 2.4.1.226), encoded by CHPF2 or CHPF or CHSY1 or CHSY3. MetaNetX MNXR100169.
- chondroitin sulfate E (GalNAc4,6diS-GlcA), precursor 3 + UDP-N-acetylglucosamine → chondroitin sulfate E (GalNAc4,6diS-GlcA), precursor 4 + H+ + UDP in the Golgi apparatus. MAR07494 (EC 2.4.1.226), encoded by CHPF or CHSY1 or CSGALNACT1 or CSGALNACT2 or CHSY3. MetaNetX MNXR100000.
- chondroitin sulfate E (GalNAc4,6diS-GlcA), precursor 4 + PAPS → chondroitin sulfate E (GalNAc4,6diS-GlcA), precursor 5a + H+ + PAP in the Golgi apparatus. MAR07551, encoded by CHST12 or CHST14 or CHST11 or CHST13. MetaNetX MNXR104175.
- chondroitin sulfate E (GalNAc4,6diS-GlcA), precursor 5a + PAPS → chondroitin sulfate E (GalNAc4,6diS-GlcA) proteoglycan + H+ + PAP in the Golgi apparatus. MAR07553 (EC 2.8.2.17), encoded by CHST7. MetaNetX MNXR104198.
- chondroitin sulfate E (GalNAc4,6diS-GlcA), precursor 4 + PAPS → chondroitin sulfate E (GalNAc4,6diS-GlcA), precursor 5b + H+ + PAP in the Golgi apparatus. MAR07552 (EC 2.8.2.17, 2.8.2.33), encoded by CHST3 or CHST7 or CHST15. MetaNetX MNXR104199. Closed in the default model.
- chondroitin sulfate E (GalNAc4,6diS-GlcA), precursor 5b + PAPS → chondroitin sulfate E (GalNAc4,6diS-GlcA) proteoglycan + H+ + PAP in the Golgi apparatus. MAR07554, no gene assigned. PMID 10956661. MetaNetX MNXR104177. Closed in the default model.
- chondroitin sulfate A (GalNAc4S-GlcA), B (IdoA2S-GalNAc4S), and E (GalNAc4,6diS-GlcA), precursor 1 + UDP-glucuronate → chondroitin sulfate A (GalNAc4S-GlcA) and B (IdoA2S-GalNAc4S), precursor 2 + H+ + UDP in the Golgi apparatus. MAR07495 (EC 2.4.1.175, 2.4.1.226), encoded by CHPF2 or CHPF or CHSY1 or CHSY3. MetaNetX MNXR100166.
- chondroitin sulfate A (GalNAc4S-GlcA) and B (IdoA2S-GalNAc4S), precursor 2 + UDP-N-acetylglucosamine → chondroitin sulfate A (GalNAc4S-GlcA) and B (IdoA2S-GalNAc4S), precursor 3 + H+ + UDP in the Golgi apparatus. MAR07496 (EC 2.4.1.226), encoded by CHPF or CHSY1 or CSGALNACT1 or CSGALNACT2 or CHSY3. MetaNetX MNXR99997.
- chondroitin sulfate A (GalNAc4S-GlcA) and B (IdoA2S-GalNAc4S), precursor 3 → chondroitin sulfate B (IdoA2S-GalNAc4S), precursor 4 in the Golgi apparatus. MAR07497, no gene assigned. MetaNetX MNXR100164. Closed in the default model.
- chondroitin sulfate B (IdoA2S-GalNAc4S), precursor 4 + PAPS → chondroitin sulfate B (IdoA2S-GalNAc4s), precursor 5 + H+ + PAP in the Golgi apparatus. MAR07509 (EC 2.8.2.5, 2.8.2.35), encoded by CHST12 or CHST14 or CHST11 or CHST13. MetaNetX MNXR104178. Closed in the default model.
- chondroitin sulfate B (IdoA2S-GalNAc4s), precursor 5 + PAPS → chondroitin sulfate B - dermatan sulfate (IdoA2S-GalNAc4S) proteoglycan + H+ + PAP in the Golgi apparatus. MAR07510 (EC 5.1.3.19, 2.8.2.-), encoded by DSE or UST. MetaNetX MNXR104157. Closed in the default model.
- chondroitin sulfate A (GalNAc4S-GlcA) and B (IdoA2S-GalNAc4S), precursor 3 + PAPS → chondroitin sulfate A (GalNAc4S-GlcA) proteoglycan + H+ + PAP in the Golgi apparatus. MAR07498, encoded by CHST12 or CHST14 or CHST11 or CHST13. MetaNetX MNXR104174.
- chondroitin sulfate precursor (GalNAc-GlcA-(Gal)2-Xyl-L-Ser (protein)) + 2 PAPS → chondroitin sulfate C (GalNAc6S-GlcA) and D (GlcNAc6S-GlcA2S), precursor 1 + 2 H+ + 2 PAP in the Golgi apparatus. MAR07519 (EC 2.8.2.17, 2.8.2.33), encoded by CHST3 or CHST7 or CHST15. MetaNetX MNXR104193. Closed in the default model.
- chondroitin sulfate C (GalNAc6S-GlcA) and D (GlcNAc6S-GlcA2S), precursor 1 + 2 PAPS → chondroitin sulfate E (GalNAc4,6diS-GlcA), precursor 2 + 2 H+ + 2 PAP in the Golgi apparatus. MAR07490, no gene assigned. MetaNetX MNXR104176. Closed in the default model.
- chondroitin sulfate C (GalNAc6S-GlcA) and D (GlcNAc6S-GlcA2S), precursor 1 + UDP-glucuronate → chondroitin sulfate C (GalNAc6S-GlcA), precursor 2 + H+ + UDP in the Golgi apparatus. MAR07520 (EC 2.4.1.175, 2.4.1.226), encoded by CHPF2 or CHPF or CHSY1 or CHSY3. MetaNetX MNXR100167. Closed in the default model.
- chondroitin sulfate C (GalNAc6S-GlcA), precursor 2 + UDP-N-acetylglucosamine → chondroitin sulfate C (GalNAc6S-GlcA), precursor 3 + H+ + UDP in the Golgi apparatus. MAR07521 (EC 2.4.1.226), encoded by CHPF or CHSY1 or CSGALNACT1 or CSGALNACT2 or CHSY3. MetaNetX MNXR99998. Closed in the default model.
- chondroitin sulfate C (GalNAc6S-GlcA), precursor 3 + PAPS → chondroitin sulfate C (GalNAc6S-GlcA) proteoglycan + H+ + PAP in the Golgi apparatus. MAR07522 (EC 2.8.2.17, 2.8.2.33), encoded by CHST3 or CHST7 or CHST15. MetaNetX MNXR104195. Closed in the default model.
- chondroitin sulfate C (GalNAc6S-GlcA) and D (GlcNAc6S-GlcA2S), precursor 1 + PAPS → chondroitin sulfate D (GlcNAc6S-GlcA2S) precursor 2 + H+ + PAP in the Golgi apparatus. MAR07534 (EC 2.8.2.-), encoded by UST. MetaNetX MNXR104155. Closed in the default model.
- chondroitin sulfate D (GlcNAc6S-GlcA2S) precursor 2 + UDP-glucuronate → chondroitin sulfate D (GlcNAc6S-GlcA2S), precursor 3 + H+ + UDP in the Golgi apparatus. MAR07535 (EC 2.4.1.175, 2.4.1.226), encoded by CHPF2 or CHPF or CHSY1 or CHSY3. MetaNetX MNXR100168. Closed in the default model.
- chondroitin sulfate D (GlcNAc6S-GlcA2S), precursor 3 + UDP-N-acetylglucosamine → chondroitin sulfate D (GlcNAc6S-GlcA2S), precursor 4 + H+ + UDP in the Golgi apparatus. MAR07536 (EC 2.4.1.226), encoded by CHPF or CHSY1 or CSGALNACT1 or CSGALNACT2 or CHSY3. MetaNetX MNXR99999. Closed in the default model.
- chondroitin sulfate D (GlcNAc6S-GlcA2S), precursor 4 + PAPS → chondroitin sulfate D (GlcNAc6S-GlcA2S), precursor 5 + H+ + PAP in the Golgi apparatus. MAR07537 (EC 2.8.2.17, 2.8.2.33), encoded by CHST3 or CHST7 or CHST15. MetaNetX MNXR104196. Closed in the default model.
- chondroitin sulfate D (GlcNAc6S-GlcA2S), precursor 5 + PAPS → chondroitin sulfate D (GlcNAc6S-GlcA2S) proteoglycan + H+ + PAP in the Golgi apparatus. MAR07538 (EC 2.8.2.-), encoded by UST. MetaNetX MNXR104156. Closed in the default model.
- 3-beta-D-glucuronosyl-3-beta-D-galactosyl-4-beta-D-galactosyl-O-beta-D-xylosylprotein + UDP-N-acetylglucosamine → H+ + heparan sulfate, precursor 1 + UDP in the Golgi apparatus. MAR07207 (EC 2.4.1.223), encoded by EXTL3 or EXTL2. KEGG R05930; MetaNetX MNXR100200, MNXR109952.
- heparan sulfate, precursor 1 + UDP-glucuronate → H+ + heparan sulfate, precursor 2 + UDP in the Golgi apparatus. MAR07208 (EC 2.4.1.224, 2.4.1.225), encoded by EXT2 and EXT1. MetaNetX MNXR100170.
- heparan sulfate, precursor 2 + UDP-N-acetylglucosamine → H+ + heparan sulfate, precursor 3 + UDP in the Golgi apparatus. MAR07209 (EC 2.4.1.223, 2.4.1.224, 2.4.1.225), encoded by (EXT2 and EXT1) or EXTL3 or EXTL1. MetaNetX MNXR100202.
- heparan sulfate, precursor 3 + UDP-glucuronate → H+ + heparan sulfate, precursor 4 + UDP in the Golgi apparatus. MAR07210 (EC 2.4.1.224, 2.4.1.225), encoded by EXT2 and EXT1. MetaNetX MNXR100171.
- heparan sulfate, precursor 4 + UDP-N-acetylglucosamine → H+ + heparan sulfate, precursor 5 + UDP in the Golgi apparatus. MAR07211 (EC 2.4.1.223, 2.4.1.224, 2.4.1.225), encoded by (EXT2 and EXT1) or EXTL3 or EXTL1. MetaNetX MNXR100203.
- heparan sulfate, precursor 5 + UDP-glucuronate → H+ + heparan sulfate, precursor 6 + UDP in the Golgi apparatus. MAR07212 (EC 2.4.1.224, 2.4.1.225), encoded by EXT2 and EXT1. MetaNetX MNXR100172.
- heparan sulfate, precursor 6 + UDP-N-acetylglucosamine → H+ + heparan sulfate, precursor 7 + UDP in the Golgi apparatus. MAR07213 (EC 2.4.1.223, 2.4.1.224, 2.4.1.225), encoded by (EXT2 and EXT1) or EXTL3 or EXTL1. MetaNetX MNXR100204.
- heparan sulfate, precursor 7 + UDP-glucuronate → H+ + heparan sulfate, precursor 8 + UDP in the Golgi apparatus. MAR07214 (EC 2.4.1.224, 2.4.1.225), encoded by EXT2 and EXT1. MetaNetX MNXR100173.
- heparan sulfate, precursor 8 + UDP-N-acetylglucosamine → H+ + heparan sulfate, precursor 9 + UDP in the Golgi apparatus. MAR07215 (EC 2.4.1.223, 2.4.1.224, 2.4.1.225), encoded by (EXT2 and EXT1) or EXTL3 or EXTL1. MetaNetX MNXR100205.
- 4 H2O + heparan sulfate, precursor 9 + 4 PAPS → 4 acetate + 4 H+ + heparan sulfate, precursor 10 + 4 PAP in the Golgi apparatus. MAR07216 (EC 2.8.2.8), encoded by NDST1 or NDST4 or NDST3 or NDST2 or ENSG00000272916. MetaNetX MNXR100194.
- heparan sulfate, precursor 10 → heparan sulfate, precursor 11 in the Golgi apparatus. MAR07217 (EC 5.1.3.17), encoded by GLCE. KEGG R04389; MetaNetX MNXR100165, MNXR108860.
- heparan sulfate, precursor 11 + 2 PAPS → 2 H+ + heparan sulfate, precursor 12 + 2 PAP in the Golgi apparatus. MAR07218 (EC 2.8.2.-), encoded by HS2ST1. MetaNetX MNXR104158.
- heparan sulfate, precursor 12 + 3 PAPS → 3 H+ + heparan sulfate, precursor 13 + 3 PAP in the Golgi apparatus. MAR07219 (EC 2.8.2.-), encoded by HS6ST1 or HS6ST2 or HS6ST3. MetaNetX MNXR104200.
- heparan sulfate, precursor 13 + PAPS → H+ + heparan sulfate, precursor 14 + PAP in the Golgi apparatus. MAR07220 (EC 2.8.2.23), encoded by HS3ST1 or HS3ST4 or HS3ST5. MetaNetX MNXR104165.
- heparan sulfate, precursor 14 + PAPS → H+ + heparan sulfate, precursor 15 + PAP in the Golgi apparatus. MAR07221 (EC 2.8.2.23, 2.8.2.29), encoded by HS3ST2 or HS3ST4 or HS3ST5. MetaNetX MNXR104166.
- heparan sulfate, precursor 15 + PAPS → H+ + heparan sulfate proteoglycan + PAP in the Golgi apparatus. MAR07222 (EC 2.8.2.23, 2.8.2.30), encoded by HS3ST1 or HS3ST3B1 or HS3ST3A1 or HS3ST6 or HS3ST4 or HS3ST5. MetaNetX MNXR104167.